Vitamin B12 metabolism in Bacillus wiedmannii BAG5X2 1
Subsystem of AGORA2 Bacillus wiedmannii BAG5X2 1, a genome-scale metabolic model of Bacillus wiedmannii BAG5X2 1, version 2.01. It holds 11 reactions and 8 genes.

reaction | equation | compartment | EC | gene rule | PMID
CBIAT: Cobinamide adenyltransferase | ATP + Cobinamide + proton <-> Adenosyl cobinamide + triphosphate(5-) | cytosol | 2.5.1.17 | - | -
ADOCBIK: Adenosyl cobinamide kinase | Adenosyl cobinamide + ATP -> Adenosyl cobinamide phosphate + ADP + proton | cytosol | 2.7.1.156 | - | -
ACBIPGT: Adenosyl cobinamide phosphate guanyltransferase | Adenosyl cobinamide phosphate + GTP + proton -> Adenosine-GDP-cobinamide + Diphosphate | cytosol | 2.7.1.156 | - | -
ADOCBLS: Adenosylcobalamin 5-phosphate synthase | Adenosine-GDP-cobinamide + N1-(alpha-D-ribosyl)-5,6-dimethylbenzimidazole -> Adenosylcobalamin + GMP + proton | cytosol | 3.1.3.73 | - | -
CPPPGO2: Oxygen Independent coproporphyrinogen-III oxidase | 2 S-Adenosyl-L-methionine + Coproporphyrinogen III -> 2 Carbon dioxide + 2 5-Deoxyadenosine + 2 L-methionine + Protoporphyrinogen IX | cytosol | 1.3.99.22 | Bacillus_wiedmannii_BAG5X2_1__.RAST.CDS.4409 | -
CYRDAAT: cob(I)yrinic acid a,c-diamide adenosyltransferase | ATP + Cob(I)yrinate a,c diamide + proton -> Adenosyl cobyrinate diamide + triphosphate(5-) | cytosol | 2.5.1.17 | 1053191.3.3713_30.peg | -
RZ5PP: alpha-ribazole 5-phosphate phosphatase | N1-(5-Phospho-alpha-D-ribosyl)-5,6-dimethylbenzimidazole + Water -> hydrogenphosphate + N1-(alpha-D-ribosyl)-5,6-dimethylbenzimidazole | cytosol | 3.1.3.- | - | -
UPP3MT3: S adenosyl L methionine uroporphyrinogen III C methyltransferase | S-Adenosyl-L-methionine + Uroporphyrinogen III <-> S-Adenosyl-L-homocysteine + proton + Precorrin 1 | cytosol | - | Bacillus_wiedmannii_BAG5X2_1__.RAST.CDS.3103 or Bacillus_wiedmannii_BAG5X2_1__.RAST.CDS.3836 | -
P1CM: S adenosyl L methionine precorrin 1 C methyltransferase | S-Adenosyl-L-methionine + Precorrin 1 <-> S-Adenosyl-L-homocysteine + dihydrosirohydrochlorin | cytosol | - | Bacillus_wiedmannii_BAG5X2_1__.RAST.CDS.3103 or Bacillus_wiedmannii_BAG5X2_1__.RAST.CDS.3836 | -
SHCHD2: sirohydrochlorin dehydrogenase (NAD) | dihydrosirohydrochlorin + Nicotinamide adenine dinucleotide -> proton + Nicotinamide adenine dinucleotide - reduced + sirohydrochlorin | cytosol | 1.3.1.76, 2.1.1.107 | 1053191.3.3047_2.peg or 1053191.3.3049_1.peg or 1053191.3.3762_1.peg or 1053191.3.3764_2.peg | -
SHCHF: sirohydrochlorin ferrochelatase | Fe2+ + sirohydrochlorin -> 3 proton + Siroheme | cytosol | 2.1.1.107, 1.3.1.76, 4.99.1.4 | - | -

Genes: Bacillus_wiedmannii_BAG5X2_1__.RAST.CDS.4409, 1053191.3.3713_30.peg, Bacillus_wiedmannii_BAG5X2_1__.RAST.CDS.3103, Bacillus_wiedmannii_BAG5X2_1__.RAST.CDS.3836, 1053191.3.3047_2.peg, 1053191.3.3049_1.peg, 1053191.3.3762_1.peg, 1053191.3.3764_2.peg